Lactobacillus reuteri strain HI24 (Tjmoutinho/Lactobacillus), a genome-scale metabolic model of Limosilactobacillus reuteri: subsystems with one or two reactions
The model file names no subsystems; reactions are grouped by the subsystem or pathway that their identifiers have in BiGG, VMH, KEGG or MetaCyc, so a group may be only a fragment of its pathway.

1. beta-D-Galactosyl-1,4-beta-D-glucosylceramide galactohydrolase, EC 3.2.1.23
   H2O + LacCer ⇌ Galactose + Glucocerebroside  (cytosol)
   Genes: 1598_._264_._peg_._604
2. beta-D-Galactosyl-1,4-beta-D-glucosylceramide galactohydrolase, EC 3.2.1.23
   H2O + LacCer ⇌ beta D-Galactose + Glucocerebroside  (cytosol)
   Genes: 1598_._264_._peg_._604
Subsystem: Sphingolipid metabolism

1. Isochorismate pyruvate-hydrolase, EC 3.3.2.1
   H2O + Isochorismate → Pyruvate + 2,3-Dihydroxy-2,3-dihydrobenzoate  (cytosol)
   Genes: 1598_._264_._peg_._432
Subsystem: Biosynthesis of siderophore group nonribosomal peptides

1. S-ribosylhomocysteine lyase, EC 4.4.1.21
   S-Ribosylhomocysteine → Homocysteine + 4-5-dihydroxy-2-3-pentanedione  (cytosol)
   Genes: 1598_._264_._peg_._794
Subsystem: S-adenosyl-L-methionine cycle I

1. ATP:D-fructose-6-phosphate 1-phosphotransferase, EC 2.7.1.11
   ATP + D-fructose-6-phosphate ⇌ ADP + H+ + D-fructose-1,6-bisphosphate  (cytosol)
   Genes: 1598_._264_._peg_._1472 or 1598_._264_._peg_._565
2. D-fructose-1,6-bisphosphate D-glyceraldehyde-3-phosphate-lyase (glycerone-phosphate-forming), EC 4.1.2.13
   D-fructose-1,6-bisphosphate ⇌ Glycerone-phosphate + Glyceraldehyde3-phosphate  (cytosol)
   Genes: 1598_._264_._peg_._1608
Subsystem: Methane metabolism

1. 2-Hydroxy-6-oxo-octa-2,4-dienoate acylhydrolase, EC 3.7.1.-
   H2O + 2-Hydroxy-6-oxo-octa-2,4-dienoate ⇌ H+ + Propionate + Oxopent-4-enoate  (cytosol)
   Genes: 1598_._264_._peg_._524
Subsystem: Ethylbenzene degradation

1. diphosphate phosphohydrolase, EC 3.6.1.1
   H2O + PPi → 2 Phosphate + H+  (cytosol)
   Genes: 1598_._264_._peg_._1063
Subsystem: (aminomethyl)phosphonate degradation

1. D-erythrose 4-phosphate:NAD+ oxidoreductase, EC 1.2.1.72
   H2O + NAD + D-Erythrose4-phosphate → NADH + 2 H+ + 4-Phosphoerythronate  (cytosol)
   Genes: 1598_._264_._peg_._500
2. Pyridoxal 5-phosphate synthase
   L-Glutamine + Glyceraldehyde3-phosphate + D-Ribulose5-phosphate → 3 H2O + Phosphate + Pyridoxal phosphate + L-Glutamate + H+  (cytosol)
Subsystem: Vitamin B6 metabolism

1. (1S,2R)-1-C-(indol-3-yl)glycerol 3-phosphate D-glyceraldehyde-3-phosphate-lyase, EC 4.1.2.8, 4.2.1.20
   Indoleglycerol phosphate ⇌ Glyceraldehyde3-phosphate + indol  (cytosol)
   Genes: 1598_._264_._peg_._539
2. L-serine hydro-lyase (adding indole; L-tryptophan-forming), EC 4.2.1.122, 4.2.1.20
   L-Serine + indol → H2O + L-Tryptophan  (cytosol)
   Genes: 1598_._264_._peg_._539
Subsystem: Phenylalanine, tyrosine and tryptophan biosynthesis

1. CTP:ethanolamine-phosphate cytidylyltransferase, EC 2.7.7.14
   CTP + Ciliatine ⇌ PPi + H+ + CMPciliatine  (cytosol)
   Genes: 1598_._264_._peg_._1012
Subsystem: Phosphonate and phosphinate metabolism

1. galactarate hydro-lyase (5-dehydro-4-deoxy-D-glucarate-forming), EC 4.2.1.42
   D-Mucic acid → H2O + 5-Dehydro-4-deoxy-D-glucarate  (cytosol)
   Genes: 1598_._264_._peg_._2100
2. rxn07493, EC 2.7.7.-, 2.7.7.69
   Phosphate + H+ + GDP-L-galactose ⇌ GDP + L-Galactose 1-phosphate  (cytosol)
   Genes: 1598_._264_._peg_._1087
Subsystem: Ascorbate and aldarate metabolism

1. ATP:acetate phosphotransferase, EC 2.7.2.1, 2.7.2.15
   ATP + Acetate ⇌ ADP + Acetylphosphate  (cytosol)
   Genes: 1598_._264_._peg_._1594 or 1598_._264_._peg_._1856
2. acetyl-CoA:phosphate acetyltransferase, EC 2.3.1.8
   Phosphate + Acetyl-CoA ⇌ CoA + Acetylphosphate  (cytosol)
   Genes: 1598_._264_._peg_._210
Subsystem: Taurine and hypotaurine metabolism

1. N-(D-1-carboxyethyl)-beta-alanine:NAD+ oxidoreductase (beta-alanine-forming), EC 1.5.1.26
   H2O + NAD + beta-Alanopine ⇌ NADH + Pyruvate + H+ + beta-Alanine  (cytosol)
   Genes: 1598_._264_._peg_._1083
Subsystem: pyruvate fermentation to opines

1. L-Citrulline N5-carbamoyldihydrolase, EC 3.5.1.20
   H2O + 2 H+ + Citrulline ⇌ CO2 + NH3 + Ornithine  (cytosol)
   Genes: 1598_._264_._peg_._1310
Subsystem: L-proline biosynthesis II (from arginine)

1. rxn07312, EC 2.1.1.41
   S-Adenosyl-L-methionine + Cycloartenol ⇌ S-Adenosyl-homocysteine + H+ + 24-Methylenecycloartanol  (cytosol)
   Genes: 1598_._264_._peg_._1084
2. S-Adenosyl-L-methionine:zymosterol C-methyltransferase, EC 2.1.1.41
   S-Adenosyl-L-methionine + Zymosterol ⇌ S-Adenosyl-homocysteine + H+ + Fecosterol  (cytosol)
   Genes: 1598_._264_._peg_._1084
Subsystem: Steroid biosynthesis

1. sucrose:sucrose 1'-beta-D-fructosyltransferase, EC 2.4.1.99
   2 Sucrose ⇌ D-Glucose + 1F-beta-D-Fructosylsucrose  (cytosol)
   Genes: 1598_._264_._peg_._118 or 1598_._264_._peg_._119 or 1598_._264_._peg_._1412
Subsystem: fructan biosynthesis

1. glycerol transport in/out via diffusion reversible
   Glycerol [cytosol] ⇌ Glycerol [extracellular]
   Genes: 1598_._264_._peg_._578
Subsystem: glycerol degradation I

1. ATP:3'-dephospho-CoA 5-triphosphoribosyltransferase, EC 2.4.2.52, 2.7.8.25
   ATP + Dephospho-CoA ⇌ Adenine + 2'-(5''-triphosphoribosyl)-3'-dephospho-CoA  (cytosol)
   Genes: 1598_._264_._peg_._334
Subsystem: citrate lyase activation

1. rxn03762, EC 2.5.1.66
   L-Arginine + Glyceraldehyde3-phosphate ⇌ Phosphate + H+ + L-N2-(2-Carboxyethyl)arginine  (cytosol)
   Genes: 1598_._264_._peg_._1614 or 1598_._264_._peg_._282 or 1598_._264_._peg_._283
Subsystem: Clavulanic acid biosynthesis

1. Sedoheptulose 1,7-bisphosphate D-glyceraldehyde-3-phosphate-lyase, EC 4.1.2.-, 4.1.2.13
   Sedoheptulose 1,7-bisphosphate ⇌ Glycerone-phosphate + D-Erythrose4-phosphate  (cytosol)
   Genes: 1598_._264_._peg_._1608
2. D-fructose-6-phosphate D-erythrose-4-phosphate-lyase (adding phosphate; acetyl-phosphate-forming), EC 4.1.2.22
   Phosphate + D-fructose-6-phosphate → H2O + Acetylphosphate + D-Erythrose4-phosphate  (cytosol)
   Genes: 1598_._264_._peg_._1061 or 1598_._264_._peg_._443
Subsystem: Carbon fixation in photosynthetic organisms

1. Acylamide aminohydrolase, EC 3.5.1.4
   H2O + Benzamide → NH3 + Benzoate  (cytosol)
   Genes: 1598_._264_._peg_._273
2. rxn07622, EC 3.7.1.-
   H2O + Dihydrophloroglucinol ⇌ H+ + 3-Hydroxy-5-oxohexanoate  (cytosol)
   Genes: 1598_._264_._peg_._524
Subsystem: Aminobenzoate degradation

1. (S)-3-Hydroxybutanoyl-CoA:NADP+ oxidoreductase, EC 1.1.1.157, 1.1.1.36
   NADP + 3-Hydroxybutanoyl-CoA ⇌ NADPH + 2 H+ + Acetoacetyl-CoA  (cytosol)
   Genes: 1598_._264_._peg_._312 or 1598_._264_._peg_._313
Subsystem: acetyl-CoA fermentation to butanoate II

1. acetyl-CoA:acetoacetyl-CoA C-acetyltransferase (thioester-hydrolysing, carboxymethyl-forming), EC 2.3.3.10, 4.1.3.5
   H2O + Acetyl-CoA + Acetoacetyl-CoA → CoA + H+ + HMG-CoA  (cytosol)
   Genes: 1598_._264_._peg_._1785
Subsystem: Synthesis and degradation of ketone bodies

1. D-glucose transport in via proton symport
   D-Glucose [extracellular] + H+ [extracellular] ⇌ D-Glucose [cytosol] + H+ [cytosol]
   Genes: 1598_._264_._peg_._218
Subsystem: 1,3-propanediol biosynthesis (engineered)

1. rxn07261, EC 2.7.8.1
   CMP + 2 H+ + Plasmenylethanolamine ⇌ CDPethanolamine + 1-Alkenyl-2-acylglycerol  (cytosol)
   Genes: 1598_._264_._peg_._1894
2. CDPethanolamine:1-alkyl-2-acylglycerol ethanolaminephosphotransferase, EC 2.7.8.1
   CDPethanolamine + 1-Alkyl-2-acylglycerol ⇌ CMP + 2 H+ + 1-Alkyl-2-acylglycerophosphoethanolamine  (cytosol)
   Genes: 1598_._264_._peg_._1894
Subsystem: Ether lipid metabolism

1. ATP:lipoate adenylyltransferase, EC 2.7.7.63
   ATP + Lipoate ⇌ PPi + Lipoyl-AMP  (cytosol)
   Genes: 1598_._264_._peg_._1429 or 1598_._264_._peg_._1430
Subsystem: Lipoic acid metabolism

1. S-Adenosyl-L-methionine:tyramine N-methyltransferase, EC 2.1.1.27
   S-Adenosyl-L-methionine + Tyramine ⇌ S-Adenosyl-homocysteine + H+ + N-Methyltyramine  (cytosol)
   Genes: 1598_._264_._peg_._521
2. 3,4-Dihydroxyphenylethyleneglycol:NAD+ oxidoreductase, EC 1.1.1.1
   NAD + 3,4-Dihydroxyphenylethyleneglycol ⇌ NADH + H+ + 3,4-Dihydroxymandelaldehyde  (cytosol)
   Genes: 1598_._264_._peg_._195 or 1598_._264_._peg_._1961 or 1598_._264_._peg_._2011 or 1598_._264_._peg_._2012 or 1598_._264_._peg_._2110 or 1598_._264_._peg_._599 or 1598_._264_._peg_._633
Subsystem: Tyrosine metabolism

1. UDP galactose:undecaprenyl-phosphate galactose phosphotransferase, EC 2.7.8.6
   UDP-galactose + Undecaprenylphosphate ⇌ UMP + alpha-D-Galactosyl-diphosphoundecaprenol  (cytosol)
   Genes: 1598_._264_._peg_._1404
Subsystem: succinoglycan biosynthesis

1. rxn06905, EC 3.7.1.-
   H2O + 6-Oxo-2-hydroxy-7-(4'-chlorophenyl)-3,8,8-trichloroocta-2E,4E,7E- trienoate ⇌ H+ + 2-(4'-Chlorophenyl)-3,3-dichloropropenoate + 2-Hydroxy-3-chloropenta-2,4-dienoate  (cytosol)
   Genes: 1598_._264_._peg_._524
Subsystem: DDT degradation

1. trans-3-Chloro-2-propene-1-ol:NAD+ oxidoreductase, EC 1.1.1.1
   NAD + trans-3-Chloro-2-propene-1-ol ⇌ NADH + H+ + 3-Chloroallyl aldehyde  (cytosol)
   Genes: 1598_._264_._peg_._195 or 1598_._264_._peg_._1961 or 1598_._264_._peg_._2011 or 1598_._264_._peg_._2012 or 1598_._264_._peg_._2110 or 1598_._264_._peg_._599 or 1598_._264_._peg_._633
2. cis-3-Chloro-2-propene-1-ol:NAD+ oxidoreductase, EC 1.1.1.1
   NAD + cis-3-Chloro-2-propene-1-ol ⇌ NADH + H+ + cis-3-Chloroallyl aldehyde  (cytosol)
   Genes: 1598_._264_._peg_._195 or 1598_._264_._peg_._1961 or 1598_._264_._peg_._2011 or 1598_._264_._peg_._2012 or 1598_._264_._peg_._2110 or 1598_._264_._peg_._599 or 1598_._264_._peg_._633
Subsystem: Chloroalkane and chloroalkene degradation

1. S-Adenosyl-L-methionine:5,7,4'-trihydroxyflavone 4'-O-methyltransferase, EC 2.1.1.75
   S-Adenosyl-L-methionine + Apigenin ⇌ S-Adenosyl-homocysteine + H+ + Acacetin  (cytosol)
   Genes: 1598_._264_._peg_._965
Subsystem: Flavone and flavonol biosynthesis

1. Farnesyl diphosphate:Isopentenyl diphosphate farnesyl cistransferase, EC 2.5.1.-
   Isopentenyldiphosphate + Farnesyldiphosphate → PPi + H+ + trans,trans,cis-Geranylgeranyl diphosphate  (cytosol)
   Genes: 1598_._264_._peg_._2231
Subsystem: rubber biosynthesis

1. beta-alanyl-CoA ammonia-lyase (acryloyl-CoA-forming), EC 4.3.1.6
   beta-Alanyl-CoA ⇌ NH3 + Acrylyl-CoA  (cytosol)
   Genes: 1598_._264_._peg_._1313
Subsystem: beta-Alanine metabolism

1. nitrite:NADP+ oxidoreductase, EC 1.7.1.2, 1.7.1.3
   H2O + NADP + Nitrite ⇌ NADPH + H+ + Nitrate  (cytosol)
   Genes: 1598_._264_._peg_._2171
Subsystem: Nitrogen metabolism

1. dimethylallyl-diphosphate:leachianone-G 2''-dimethylallyltransferase, EC 2.5.1.71
   DMAPP + Leachianone G ⇌ PPi + H+ + Sophoraflavanone G  (cytosol)
   Genes: 1598_._264_._peg_._1490 or 1598_._264_._peg_._1491
Subsystem: sophoraflavanone G biosynthesis

1. rxn11040, EC 1.1.1.343, 1.1.1.44
   NAD + 6-Phospho-D-gluconate ⇌ NADH + CO2 + D-Ribulose5-phosphate  (cytosol)
   Genes: 1598_._264_._peg_._182 or 1598_._264_._peg_._367
Subsystem: heterolactic fermentation

1. F(1)-ATPase, EC 3.6.3.14, 7.1.2.2
   ADP [cytosol] + Phosphate [cytosol] + 4 H+ [extracellular] ⇌ H2O [cytosol] + ATP [cytosol] + 3 H+ [cytosol]
   Genes: (1598_._264_._peg_._287 or 1598_._264_._peg_._345) and 1598_._264_._peg_._286 and 1598_._264_._peg_._343 and 1598_._264_._peg_._344
Subsystem: ATP biosynthesis

1. S-adenosyl-L-methionine:uroporphyrinogen-III C-methyltransferase, EC 2.1.1.107
   S-Adenosyl-L-methionine + UroporphyrinogenIII ⇌ S-Adenosyl-homocysteine + H+ + Precorrin 1  (cytosol)
   Genes: 1598_._264_._peg_._527
2. S-adenosyl-L-methionine:precorrin-1 C-methyltransferase, EC 2.1.1.107
   S-Adenosyl-L-methionine + Precorrin 1 ⇌ S-Adenosyl-homocysteine + Precorrin 2  (cytosol)
   Genes: 1598_._264_._peg_._527
Subsystem: adenosylcobalamin biosynthesis II (aerobic)

1. alanine racemase, EC 5.1.1.1
   L-Alanine ⇌ D-Alanine  (cytosol)
   Genes: 1598_._264_._peg_._1945 or 1598_._264_._peg_._1414
2. D-AlanineD-Alanine ligase (ADP-forming), EC 6.3.2.4
   ATP + 2 D-Alanine → ADP + Phosphate + H+ + Ala-Ala  (cytosol)
Subsystem: D-Alanine metabolism

1. 2-Hydroxy-6-oxo-(2'-aminophenyl)-hexa-2,4-dienoate benzoylhydrolase, EC 3.7.1.-, 3.7.1.13
   H2O + 2-Hydroxy-6-oxo-(2'-aminophenyl)-hexa-2,4-dienoate ⇌ H+ + Anthranilate + Oxopent-4-enoate  (cytosol)
   Genes: 1598_._264_._peg_._524
Subsystem: Dioxin degradation

1. (S)-malate hydro-lyase (fumarate-forming), EC 4.2.1.2
   L-Malate ⇌ H2O + Fumarate  (cytosol)
   Genes: 1598_._264_._peg_._1340 or 1598_._264_._peg_._2006
Subsystem: Citrate cycle (TCA cycle)

1. CTP:3-deoxy-D-manno-octulosonate cytidylyltransferase, EC 2.7.7.38
   CTP + KDO → PPi + H+ + CMP-KDO  (cytosol)
   Genes: 1598_._264_._peg_._2232
Subsystem: Lipopolysaccharide biosynthesis

1. D-lactate dehydrogenase, EC 1.1.-.-, 1.1.2.4, 1.1.5.-
   D-Lactate + Ubiquinone-8 → Pyruvate + Ubiquinol-8  (cytosol)
   Genes: 1598_._264_._peg_._110 or 1598_._264_._peg_._169 or 1598_._264_._peg_._1777 or 1598_._264_._peg_._428 or 1598_._264_._peg_._548
Subsystem: superpathway of methylglyoxal degradation

1. dihydronicotinamide adenine dinucleotide-coenzyme Q reductase, EC 1.6.5.2, 1.6.5.3, 1.6.5.9
   NADH + H+ + Ubiquinone-8 → NAD + Ubiquinol-8  (cytosol)
   Genes: 1598_._264_._peg_._1659
Subsystem: aerobic respiration I (cytochrome c)

1. 2'-hydroxybiphenyl-2-sulfinate sulfohydrolase, EC 3.13.1.3
   H2O + 2'-Hydroxybiphenyl-2-sulfinate ⇌ Sulfite + 2-Biphenylol  (cytosol)
   Genes: 1598_._264_._peg_._1995
Subsystem: dibenzothiophene desulfurization

1. 3-Ketolactose galactohydrolase, EC 3.2.1.23
   H2O + 3-Ketolactose ⇌ beta-D-Glucose + 3-Keto-beta-D-galactose  (cytosol)
   Genes: 1598_._264_._peg_._604
Subsystem: lactose degradation II

1. (3S)-3-Hydroxyacyl-CoA:NAD+ oxidoreductase, EC 1.1.1.35
   NAD + (Hydroxymethylphenyl)succinyl-CoA ⇌ NADH + H+ + Benzoylsuccinyl-CoA  (cytosol)
   Genes: 1598_._264_._peg_._312 or 1598_._264_._peg_._313
Subsystem: Toluene degradation

1. violaxanthin-neoxanthin isomerase (epoxide-opening), EC 5.3.99.9
   Violaxanthin ⇌ Neoxanthin  (cytosol)
   Genes: 1598_._264_._peg_._1131 or 1598_._264_._peg_._986 or 1598_._264_._peg_._987
2. violaxanthin-neoxanthin isomerase (epoxide-opening), EC 5.3.99.9
   9'-cis-Neoxanthin ⇌ 9-cis-Violaxanthin  (cytosol)
   Genes: 1598_._264_._peg_._1131 or 1598_._264_._peg_._986 or 1598_._264_._peg_._987
Subsystem: Carotenoid biosynthesis

1. (Z)-phenylacetaldehyde-oxime hydro-lyase, EC 4.99.1.7
   (Z)-Phenylacetaldehyde oxime ⇌ H2O + Benzyl cyanide  (cytosol)
   Genes: 1598_._264_._peg_._1945
Subsystem: Cyanoamino acid metabolism

1. Trichloroethanol:NAD+ oxidoreductase, EC 1.1.1.1
   NADH + H+ + Chloral hydrate ⇌ H2O + NAD + Trichloroethanol  (cytosol)
   Genes: 1598_._264_._peg_._195 or 1598_._264_._peg_._1961 or 1598_._264_._peg_._2011 or 1598_._264_._peg_._2012 or 1598_._264_._peg_._2110 or 1598_._264_._peg_._599 or 1598_._264_._peg_._633
Subsystem: Metabolism of xenobiotics by cytochrome P450

1. CMP-N-acetylneuraminate:alpha-N-acetylneuraminyl-2,3-beta-D-galactoside alpha-2,8-N-acetylneuraminyltransferase, EC 2.4.99.8
   CMP-N-acetylneuraminate + GM3 ⇌ CMP + H+ + GD3  (cytosol)
   Genes: 1598_._264_._peg_._1517
2. D-Galactosyl-N-acetyl-D-galactosaminyl-(N-acetylneuraminyl)-D- galactosyl-D-glucosylceramide galactohydrolase, EC 3.2.1.23
   H2O + GM1 ⇌ Galactose + GM2  (cytosol)
   Genes: 1598_._264_._peg_._604
Subsystem: Glycosphingolipid biosynthesis - ganglio series

1. S-methylmethionine homocysteine transmethylase, EC 2.1.1.10
   Homocysteine + S-Methyl-L-methionine ⇌ 2 L-Methionine + H+  (cytosol)
   Genes: 1598_._264_._peg_._1838
Subsystem: L-methionine salvage from L-homocysteine

1. 2-Isopentenyl-diphosphate:ATP delta2-isopentenyltransferase, EC 2.5.1.-, 2.5.1.112
   ATP + DMAPP ⇌ PPi + H+ + Isopentenyl-ATP  (cytosol)
   Genes: 1598_._264_._peg_._1456
2. 2-Isopentenyl-diphosphate:ADP delta2-isopentenyltransferase, EC 2.5.1.-, 2.5.1.112
   ADP + DMAPP ⇌ PPi + H+ + Isopentenyl-ADP  (cytosol)
   Genes: 1598_._264_._peg_._1456
Subsystem: Zeatin biosynthesis

1. rxn04658, EC 1.2.1.-
   NADPH + H+ + N2-Acetyl-L-aminoadipyl-delta-phosphate → NADP + Phosphate + N2-Acetyl-L-aminoadipate semialdehyde  (cytosol)
   Genes: 1598_._264_._peg_._811
Subsystem: L-lysine biosynthesis V

1. 5-fluorouridine monophosphate:diphosphate phospho-alpha-D-ribosyl-transferase, EC 2.4.2.10
   PRPP + 5-FU ⇌ PPi + 5-Fluorouridine monophosphate  (cytosol)
   Genes: 1598_._264_._peg_._981
2. 5'-deoxy-5-fluorocytidine aminohydrolase, EC 3.5.4.5
   H2O + H+ + 5'-Deoxy-5-fluorocytidine ⇌ NH3 + Doxifluridine  (cytosol)
   Genes: 1598_._264_._peg_._1514
Subsystem: Drug metabolism - other enzymes

1. AMID5, EC 3.5.1.4
   H2O + Acrylamide → NH3 + Acrylate  (cytosol)
   Genes: 1598_._264_._peg_._273
Subsystem: Styrene degradation

1. methyloxaloacetate carboxy-lyase (2-oxobutanoate-forming), EC 4.1.1.3
   CO2 + 2-Oxobutyrate ⇌ H+ + Methyloxaloacetate  (cytosol)
   Genes: 1598_._264_._peg_._1533 or 1598_._264_._peg_._1534
Subsystem: C5-Branched dibasic acid metabolism

1. ATP:Sedoheptulose 7-phosphate 1-phosphotransferase, EC 2.7.1.11
   ATP + Sedoheptulose7-phosphate ⇌ ADP + H+ + Sedoheptulose 1,7-bisphosphate  (cytosol)
   Genes: 1598_._264_._peg_._1472 or 1598_._264_._peg_._565
Subsystem: sedoheptulose bisphosphate bypass

1. D-glucose-6-phosphate:NADP+ 1-oxidoreductase, EC 1.1.1.363, 1.1.1.49
   NADP + D-glucose-6-phosphate ⇌ NADPH + H+ + 6-phospho-D-glucono-1-5-lactone  (cytosol)
   Genes: 1598_._264_._peg_._181 or 1598_._264_._peg_._593
Subsystem: pentose phosphate pathway (oxidative branch) I

1. S-adenosyl-L-methionine:S-adenosyl-L-methionine 3-amino-3-carboxypropyltransferase, EC 2.5.1.43
   3 S-Adenosyl-L-methionine ⇌ 4 H+ + 3 5-Methylthioadenosine + Nicotianamine  (cytosol)
   Genes: 1598_._264_._peg_._1701
Subsystem: 2'-deoxymugineic acid phytosiderophore biosynthesis

1. D-Arabinonate hydro-lyase, EC 4.2.1.5
   D-Arabinonate ⇌ H2O + 2-Dehydro-3-deoxy-D-xylonate  (cytosol)
   Genes: 1598_._264_._peg_._1245 or 1598_._264_._peg_._1246
Subsystem: superpathway of pentose and pentitol degradation

1. UDP-N-acetyl-D-glucosamine:undecaprenyl-phosphate N-acetyl-D-glucosamine phosphotransferase, EC 2.7.8.33
   UDP-N-acetylglucosamine + Undecaprenylphosphate → UMP + Undecaprenyl diphospho N-acetyl-glucosamine  (cytosol)
Subsystem: enterobacterial common antigen biosynthesis

1. UDP-N-acetyl-D-mannosamine:N-acetyl-beta-D-glucosaminyldiphosphoundecaprenol beta-1,4-N-acetylmannosaminyltransferase, EC 2.4.1.187
   UDP-N-acetyl-D-mannosamine + Undecaprenyl diphospho N-acetyl-glucosamine → UDP + N-Acetyl-beta-D-mannosaminyl-1,4-N-acetyl-D- glucosaminyldiphosphoundecaprenol  (cytosol)
Subsystem: poly(ribitol phosphate) wall teichoic acid biosynthesis I (B. subtilis)

1. (S)-3-methyl-2-oxopentanoate:NAD+ 2-oxidoreductase (CoA-methylbutanoylating), EC 1.2.1.-, 1.2.1.25
   NAD + CoA + 3MOP → NADH + CO2 + 2-Methylbutyryl-CoA  (cytosol)
Subsystem: L-isoleucine degradation I